Membrane Lipid Metabolism in an organism or community that the file does not name
Subsystem of GCF_019130895.1 (pascalaldo/bigg_models_data), a genome-scale metabolic model of an organism or community that the file does not name. It holds 5 reactions and 11 genes.
The model file names no subsystems; reactions are grouped by the subsystem or pathway that their identifiers have in BiGG, VMH, KEGG or MetaCyc, so a group may be only a fragment of its pathway.

reaction | equation | compartment | EC | gene rule | PMID
ACACT1r: Acetyl-CoA C-acetyltransferase | 2 Acetyl-CoA <=> Acetoacetyl-CoA + CoA | cytosol | 2.3.1.9 | CLOINNGCF_019130895_13240 or CLOINNGCF_019130895_13245 | -
ACCOAC: Acetyl-CoA carboxylase | Acetyl-CoA + ATP + Bicarbonate => ADP + H+ + Malonyl CoA + Phosphate | cytosol | 6.4.1.2 | CLOINNGCF_019130895_18160 or CLOINNGCF_019130895_18165 or (CLOINNGCF_019130895_18160 and CLOINNGCF_019130895_18175) or (CLOINNGCF_019130895_18165 and CLOINNGCF_019130895_18175) or (CLOINNGCF_019130895_18170 and CLOINNGCF_019130895_18175) or (CLOINNGCF_019130895_18160 and CLOINNGCF_019130895_18165 and CLOINNGCF_019130895_18170) or (CLOINNGCF_019130895_18160 and CLOINNGCF_019130895_18165 and CLOINNGCF_019130895_18170 and CLOINNGCF_019130895_18175) or (CLOINNGCF_019130895_18160 and CLOINNGCF_019130895_18165 and CLOINNGCF_019130895_18170 and CLOINNGCF_019130895_20155) or (CLOINNGCF_019130895_18165 and CLOINNGCF_019130895_18170 and CLOINNGCF_019130895_18175 and CLOINNGCF_019130895_20155) | -
HACD1i: 3-hydroxyacyl-CoA dehydrogenase (acetoacetyl-CoA) | (S)-3-Hydroxybutanoyl-CoA + NAD+ => Acetoacetyl-CoA + H+ + NADH | cytosol | 1.1.1.35 | CLOINNGCF_019130895_13220 | -
ACOAD1f: Acyl-CoA dehydrogenase (butanoyl-CoA) | Butanoyl-CoA + FAD => Crotonoyl-CoA + FADH2 | cytosol | 1.3.3.6, 1.3.8.1, 1.3.8.7, 1.3.99.-, 1.3.99.3 | - | -
ACOAD1fr: Acyl-CoA dehydrogenase (butanoyl-CoA) | Crotonoyl-CoA + FADH2 => Butanoyl-CoA + FAD | cytosol | - | CLOINNGCF_019130895_13225 or CLOINNGCF_019130895_13230 or CLOINNGCF_019130895_13235 | -

Genes: CLOINNGCF_019130895_13240, CLOINNGCF_019130895_13245, CLOINNGCF_019130895_18160, CLOINNGCF_019130895_18165, CLOINNGCF_019130895_18175, CLOINNGCF_019130895_18170, CLOINNGCF_019130895_20155, CLOINNGCF_019130895_13225, CLOINNGCF_019130895_13230, CLOINNGCF_019130895_13235, CLOINNGCF_019130895_13220